One subsystem of Thalassiosira pseudonana CCMP 1335, acclimated to 200 umol photons m-2 s-1 (jzavorskas/GCB_Diatom), a genome-scale metabolic model of Thalassiosira pseudonana: 7 reactions and 3 genes.

1. Aldehyde dehydrogenase (heptanal), EC 1.2.1.3
   H2O + NAD+ + Heptanal => 2 H+ + NADH + Heptanoate  (cytosol)
   Genes: G_Thaps3a_21238

2. Acyl-CoA synthetase (7:0), EC 6.2.1.3
   ATP + CoA + Heptanoate => Diphosphate + AMP + heptanoyl-COA  (cytosol)
   Genes: G_Thaps3a_263105

3. Carnitine acyltransferase (C7:0), EC 2.3.1.21
   L-Carnitine + heptanoyl-COA => CoA + heptanoyl-l-carnitine  (cytosol)
   Genes: G_Thaps3a_24728

4. Aldehyde dehydrogenase (hexadecanal), EC 1.2.1.3
   H2O + NAD+ + Hexadecanal => 2 H+ + NADH + Hexadecanoate (C16:0)  (cytosol)
   Genes: G_Thaps3a_21238
   Note: KEGG: R01704
BIOCYC: RXN-16655
MNXR: MNXR84876

5. Aldehyde dehydrogenase (trans-hexadec-2-enal), EC 1.2.1.3
   H2O + NAD+ + Hexadecenal => 2 H+ + NADH + (E)-hexadec-2-enoate  (cytosol)
   Genes: G_Thaps3a_21238

6. Acyl-CoA synthetase (16:1(2E)), EC 6.2.1.3
   ATP + CoA + (E)-hexadec-2-enoate => Diphosphate + AMP + (E)-hexadec-2-enoyl-CoA  (cytosol)
   Genes: G_Thaps3a_263105

7. Carnitine acyltransferase (C16:1(2E)), EC 2.3.1.21
   L-Carnitine + (E)-hexadec-2-enoyl-CoA => CoA + (2E)-hexadecenoyl-l-carnitine  (cytosol)
   Genes: G_Thaps3a_24728

Genes: G_Thaps3a_21238, G_Thaps3a_263105, G_Thaps3a_24728

Subsystem: Aldehyde degradation